Phenylpropanoid biosynthesis rn00941 Flavonoid biosynthesis rn00945 Stilbenoid, diarylheptanoid and gingerol biosynthesis rn01100 Metabolic pathways rn01110 Biosynthesis of secondary metabolites MODULE M00039 Monolignol biosynthesis, phenylalanine/tyrosine => monolignol in an organism or community that the file does not name
Subsystem of combined_model_with_databases_subs (diCenzo-Lab/011_2023_Soybean_FBA), a genome-scale metabolic model of an organism or community that the file does not name. It holds 6 reactions and 122 genes.

1. Shoot R 2.3.1.133-RXN c
   Shoot_MNXM264 + Shoot_MNXM602 -> Shoot_MNXM12 + Shoot_MNXM2787  (cytosol)
   Genes: Shoot_GN7V-58092 or Shoot_GN7V-57698 or Shoot_GN7V-55372 or Shoot_GN7V-50370 or Shoot_GN7V-43990 or Shoot_GN7V-64351 or Shoot_GN7V-61876 or Shoot_GN7V-49808 or Shoot_GN7V-56075 or Shoot_GN7V-55278 or Shoot_GN7V-60590 or Shoot_GN7V-42848 or Shoot_GN7V-44519 or Shoot_GN7V-53575 or Shoot_GN7V-41728 or Shoot_GN7V-41140 or Shoot_GN7V-52180 or Shoot_GN7V-63044 or Shoot_GN7V-44942 or Shoot_GN7V-56656 or Shoot_GN7V-52217 or Shoot_GN7V-44461 or Shoot_GN7V-56294 or Shoot_GN7V-43907 or Shoot_GN7V-55858 or Shoot_GN7V-49708 or Shoot_GN7V-43366 or Shoot_GN7V-42892 or Shoot_GN7V-54892 or Shoot_GN7V-63725 or Shoot_GN7V-41725 or Shoot_GN7V-47742 or Shoot_GN7V-59236 or Shoot_GN7V-61678 or Shoot_GN7V-40812 or Shoot_GN7V-40809 or Shoot_GN7V-52789 or Shoot_GN7V-52687 or Shoot_GN7V-52645 or Shoot_GN7V-64695 or Shoot_GN7V-65136 or Shoot_GN7V-65910

2. Shoot R RXN-2621 c
   Shoot_MNXM12 + Shoot_MNXM4499 -> Shoot_MNXM443 + Shoot_MNXM602  (cytosol)
   Genes: Shoot_GN7V-50252 or Shoot_GN7V-49506 or Shoot_GN7V-42143 or Shoot_GN7V-65689 or Shoot_GN7V-67106

3. Shoot R CAFFEOYL-COA-O-METHYLTRANSFERASE-RXN c
   Shoot_MNXM16 + Shoot_MNXM443 -> Shoot_MNXM19 + Shoot_MNXM1 + Shoot_MNXM406  (cytosol)
   Genes: Shoot_GN7V-62489 or Shoot_GN7V-66006 or Shoot_GN7V-43417 or Shoot_GN7V-44088 or Shoot_GN7V-49716 or Shoot_GN7V-55094 or Shoot_GN7V-55471 or Shoot_GN7V-56146 or Shoot_GN7V-56670 or Shoot_GN7V-58831 or Shoot_GN7V-60969 or Shoot_GN7V-61761 or Shoot_GN7V-62361 or Shoot_GN7V-63765

4. Root R 2.3.1.133-RXN c
   Root_MNXM264 + Root_MNXM602 -> Root_MNXM12 + Root_MNXM2787  (cytosol)
   Genes: Root_GN7V-58092 or Root_GN7V-57698 or Root_GN7V-55372 or Root_GN7V-50370 or Root_GN7V-43990 or Root_GN7V-64351 or Root_GN7V-61876 or Root_GN7V-49808 or Root_GN7V-56075 or Root_GN7V-55278 or Root_GN7V-60590 or Root_GN7V-42848 or Root_GN7V-44519 or Root_GN7V-53575 or Root_GN7V-41728 or Root_GN7V-41140 or Root_GN7V-52180 or Root_GN7V-63044 or Root_GN7V-44942 or Root_GN7V-56656 or Root_GN7V-52217 or Root_GN7V-44461 or Root_GN7V-56294 or Root_GN7V-43907 or Root_GN7V-55858 or Root_GN7V-49708 or Root_GN7V-43366 or Root_GN7V-42892 or Root_GN7V-54892 or Root_GN7V-63725 or Root_GN7V-41725 or Root_GN7V-47742 or Root_GN7V-59236 or Root_GN7V-61678 or Root_GN7V-40812 or Root_GN7V-40809 or Root_GN7V-52789 or Root_GN7V-52687 or Root_GN7V-52645 or Root_GN7V-64695 or Root_GN7V-65136 or Root_GN7V-65910

5. Root R RXN-2621 c
   Root_MNXM12 + Root_MNXM4499 -> Root_MNXM443 + Root_MNXM602  (cytosol)
   Genes: Root_GN7V-50252 or Root_GN7V-49506 or Root_GN7V-42143 or Root_GN7V-65689 or Root_GN7V-67106

6. Root R CAFFEOYL-COA-O-METHYLTRANSFERASE-RXN c
   Root_MNXM16 + Root_MNXM443 -> Root_MNXM19 + Root_MNXM1 + Root_MNXM406  (cytosol)
   Genes: Root_GN7V-62489 or Root_GN7V-66006 or Root_GN7V-43417 or Root_GN7V-44088 or Root_GN7V-49716 or Root_GN7V-55094 or Root_GN7V-55471 or Root_GN7V-56146 or Root_GN7V-56670 or Root_GN7V-58831 or Root_GN7V-60969 or Root_GN7V-61761 or Root_GN7V-62361 or Root_GN7V-63765